One subsystem of KBase model GCF_000332735.1, a genome-scale metabolic model of Staphylococcus warneri SG1: 15 reactions and 8 genes.
The model file names no subsystems; reactions are grouped by the subsystem or pathway that their identifiers have in BiGG, VMH, KEGG or MetaCyc, so a group may be only a fragment of its pathway.

1. L-Tyrosine:2-oxoglutarate aminotransferase, EC 2.6.1.1, 2.6.1.5, 2.6.1.57
   2-Oxoglutarate + L-Tyrosine <=> L-Glutamate + p-hydroxyphenylpyruvate  (cytosol)
   Genes: A284_RS16725 or A284_RS22225

2. Chorismate hydroxymutase, EC 5.4.4.2, 5.4.99.6
   Chorismate <=> Isochorismate  (cytosol)
   Genes: A284_RS21130 or A284_RS21130

3. 2-succinyl-5-enolpyruvyl-6-hydroxy-3-cyclohexene-1-carboxylate synthase, EC 2.2.1.9
   2-Oxoglutarate + H+ + Isochorismate => CO2 + 2-Succinyl-5-enolpyruvyl-6-hydroxy-3-cyclohexene-1-carboxylate  (cytosol)
   Genes: A284_RS21125

4. 2-succinyl-6-hydroxy-2,4-cyclohexadiene-1-carboxylate synthase, EC 4.2.99.20
   2-Succinyl-5-enolpyruvyl-6-hydroxy-3-cyclohexene-1-carboxylate => Pyruvate + SHCHC  (cytosol)
   Genes: A284_RS21120

5. (1R,6R)-6-hydroxy-2-succinylcyclohexa-2,4-diene-1-carboxylate hydrolyase (2-succinylbenzoate-forming), EC 4.2.1.113
   SHCHC => H2O + Succinylbenzoate  (cytosol)
   Genes: A284_RS17405

6. O-Succinylbenzoate:CoA ligase (AMP-forming), EC 6.2.1.26
   ATP + CoA + Succinylbenzoate => PPi + AMP + H+ + Succinylbenzoyl-CoA  (cytosol)
   Genes: A284_RS17400

7. O-Succinylbenzoyl-CoA 1,4-dihydroxy-2-naphthoate-lyase, EC 4.1.3.36
   Succinylbenzoyl-CoA => CoA + 1-4-Dihydroxy-2-naphthoate  (cytosol)
   Genes: A284_RS21115

8. 4-(2-carboxyphenyl)-4-oxobutanoyl-CoA dehydratase (cyclizing), EC 4.1.3.36
   H+ + Succinylbenzoyl-CoA => H2O + 1,4-Dihydroxy-2-naphthoyl-CoA  (cytosol)
   Genes: A284_RS21115

9. S-adenosyl-L-methionine:3-(all-trans-octaprenyl)benzene-1,2-diol 2-O-methyltransferase, EC 2.1.1.222
   S-Adenosyl-L-methionine + 2-Octaprenyl-6-hydroxyphenol => S-Adenosyl-homocysteine + H+ + 2-Octaprenyl-6-methoxyphenol  (cytosol)

10. chorismate pyruvate-lyase (4-hydroxybenzoate-forming), EC 4.1.3.40
   Chorismate => Pyruvate + 4-Hydroxybenzoate  (cytosol)

11. all-trans-octaprenyl-diphosphate:4-hydroxybenzoate 3-octaprenyltransferase, EC 2.5.1.-, 2.5.1.39
   4-Hydroxybenzoate + Farnesylfarnesylgeraniol => PPi + H+ + 3-Octaprenyl-4-hydroxybenzoate  (cytosol)

12. 3-octaprenyl-4-hydroxybenzoate carboxy-lyase, EC 4.1.1.-
   H+ + 3-Octaprenyl-4-hydroxybenzoate => CO2 + 2-Octaprenylphenol  (cytosol)

13. rxn03397_c0, EC 2.1.1.201
   S-Adenosyl-L-methionine + 2-Octaprenyl-6-methoxy-1,4-benzoquinone => S-Adenosyl-homocysteine + H+ + 2-Octaprenyl-3-methyl-6-methoxy-1,4-benzoquinone  (cytosol)

14. 2-Octaprenyl-3-methyl-6-methoxy-1,4-benzoquinone ,NADPH2:oxygen oxidoreductase, EC 1.14.13.-
   NADPH + O2 + H+ + 2-Octaprenyl-3-methyl-6-methoxy-1,4-benzoquinone => H2O + NADP + 2-Octaprenyl-3-methyl-5-hydroxy-6-methoxy-1,4-benzoquinone  (cytosol)

15. 3-demethylubiquinone-9 3-o-methyltransferase, EC 2.1.1.64
   S-Adenosyl-L-methionine + 2-Octaprenyl-3-methyl-5-hydroxy-6-methoxy-1,4-benzoquinone => S-Adenosyl-homocysteine + H+ + Ubiquinone-8  (cytosol)

Subsystem: Ubiquinone and other terpenoid-quinone biosynthesis